Model Exported from COBRA Toolbox (emilpaulitz/PCM): MetaCyc:glycolysis I (from glucose 6-phosphate)
Organism: an organism or community that the file does not name
11 reactions and 18 genes.

1. 2-phospho-D-glycerate hydro-lyase (phosphoenolpyruvate-forming), EC 4.2.1.11
   2-Phosphoglycerate <-> H2O, water + Phosphoenolpyruvate  (chloroplast)
   Genes: ATAre_1_1G65240
   Rhea 10164, 10165; KEGG R00658; MetaNetX MNXR97932

2. D-Fructose-1,6-bisphosphate 1-phosphohydrolase, EC 3.1.3.11
   H2O, water + Fructose 1,6-bisphosphate -> Orthophosphate + 2 H+, proton + D-Fructose 6-phosphate  (chloroplast)
   Genes: ATAre_1_3G49110
   Rhea 11064, 11065; KEGG R00762; MetaNetX MNXR147046

3. ATP:D-fructose-6-phosphate 1-phosphotransferase, EC 2.7.1.11
   Adenosine 5-triphosphate + H+, proton + D-Fructose 6-phosphate -> Adenosine 5-diphosphate + Fructose 1,6-bisphosphate  (chloroplast)
   Genes: ATAre_1_2G21750 or ATAre_1_5G59320
   Rhea 16109, 16110; KEGG R00756; MetaNetX MNXR145952

4. ATP:3-phospho-D-glycerate 1-phosphotransferase, EC 2.7.2.3
   Adenosine 5-triphosphate + 3-Phosphoglycerate <-> Adenosine 5-diphosphate + 3-Phospho-D-glyceroyl phosphate  (chloroplast)
   Genes: ATAre_1_1G50000 or ATAre_1_3G21500
   Rhea 14801, 14802; KEGG R01512; MetaNetX MNXR191159

5. Pyr kinase, EC 2.7.1.40
   Adenosine 5-diphosphate + Phosphoenolpyruvate + H+, proton -> Adenosine 5-triphosphate + Pyruvate  (chloroplast)
   Genes: (ATAre_1_1G38690 and ATAre_1_3G32040) or (ATAre_1_3G32040 and ATAre_1_5G50840)
   Rhea 18157, 18158; KEGG R00200; MetaNetX MNXR103371

6. ATP:pyruvate,water phosphotransferase, EC 2.7.9.2
   H2O, water + Adenosine 5-triphosphate + Pyruvate -> Orthophosphate + Adenosine 5-monophosphate + Phosphoenolpyruvate + 2 H+, proton  (chloroplast)
   Rhea 11364, 11365; KEGG R00199; MetaNetX MNXR103140
   Note: Evidence and GPR from Uniprot or BRENDA

7. D-glyceraldehyde-3-phosphate:NAD+ oxidoreductase (phosphorylating), EC 1.2.1.12, 1.2.1.59
   NAD+ + Orthophosphate + Glyceraldehyde 3-phosphate <-> NADH + H+, proton + 3-Phospho-D-glyceroyl phosphate  (chloroplast)
   Genes: ATAre_1_1G25000 or ATAre_1_1G70380
   Rhea 10300, 10301; KEGG R01061; MetaNetX MNXR191943

8. D-fructose-1,6-bisphosphate D-glyceraldehyde-3-phosphate-lyase (glycerone-phosphate-forming), EC 4.1.2.13
   Fructose 1,6-bisphosphate <-> 4 H+, proton + glycerone phosphate + Glyceraldehyde 3-phosphate  (chloroplast)
   Genes: ATAre_1_2G10120 or ATAre_1_2G20810 or ATAre_1_4G45470
   Rhea 14729, 14730; KEGG R01068; MetaNetX MNXR153519

9. D-glyceraldehyde-3-phosphate aldose-ketose-isomerase, EC 5.3.1.1
   Glyceraldehyde 3-phosphate <-> glycerone phosphate  (chloroplast)
   Genes: ATAre_1_2G20640
   Rhea 18585, 18586; KEGG R01015; MetaNetX MNXR146574

10. alpha-D-Glucose 6-phosphate ketol-isomerase, EC 5.3.1.9
   alpha-D-Glucose 6-phosphate <-> D-Fructose 6-phosphate  (chloroplast)
   Genes: ATAre_1_4G31250
   Rhea 11816, 11817; KEGG R02740; MetaNetX MNXR197739

11. D-phosphoglycerate 2,3-phosphomutase, EC 5.4.2.11, 5.4.2.12
   2-Phosphoglycerate <-> 3-Phosphoglycerate  (chloroplast)
   Genes: ATAre_1_1G30390 or ATAre_1_1G68960
   Rhea 15901, 15902; KEGG R01518; MetaNetX MNXR102547

Genes: ATAre_1_1G65240, ATAre_1_2G21750, ATAre_1_5G59320, ATAre_1_3G49110, ATAre_1_2G20640, ATAre_1_1G25000, ATAre_1_1G70380, ATAre_1_2G10120, ATAre_1_2G20810, ATAre_1_4G45470, ATAre_1_1G50000, ATAre_1_3G21500, ATAre_1_1G30390, ATAre_1_1G68960, ATAre_1_4G31250, ATAre_1_1G38690, ATAre_1_3G32040, ATAre_1_5G50840